One subsystem of SRR9220567.asm1 (Gibbons-Lab/2021_microbiome_course_data), a genome-scale metabolic model of an organism or community that the file does not name: 8 reactions and 6 genes.
The model file names no subsystems; reactions are grouped by the subsystem or pathway that their identifiers have in BiGG, VMH, KEGG or MetaCyc, so a group may be only a fragment of its pathway.

1. Adenosylcobinamide-phosphate synthase, EC 6.3.1.10
   Adenosyl-cobyric acid + 1-Aminopropan-2-ol + ATP → Adenosyl cobinamide + ADP + H+ + Phosphate  (cytosol)
   Genes: k141_164_100
   KEGG R07302; MetaNetX MNXR95438

2. Adenosylcobinamide-phosphate synthase, EC 6.3.1.10
   Adenosyl-cobyric acid + D-1-Aminopropan-2-ol O-phosphate + ATP → Adenosyl cobinamide phosphate + ADP + H+ + Phosphate  (cytosol)
   Genes: k141_164_100 or k141_289_6
   Rhea 21896, 21897; KEGG R06529; MetaNetX MNXR95439

3. Hydroxymethylpyrimidine kinase (CTP)
   4-Amino-5-hydroxymethyl-2-methylpyrimidine + CTP → 4-Amino-2-methyl-5-phosphomethylpyrimidine + CDP + H+  (cytosol)
   Genes: k141_164_27
   MetaNetX MNXR143165

4. Hydroxymethylpyrimidine kinase (UTP)
   4-Amino-5-hydroxymethyl-2-methylpyrimidine + UTP → 4-Amino-2-methyl-5-phosphomethylpyrimidine + H+ + UDP  (cytosol)
   Genes: k141_164_27
   MetaNetX MNXR143166

5. Hydroxymethylpyrimidine kinase (GTP)
   4-Amino-5-hydroxymethyl-2-methylpyrimidine + GTP → 4-Amino-2-methyl-5-phosphomethylpyrimidine + GDP + H+  (cytosol)
   Genes: k141_164_27
   MetaNetX MNXR143167

6. 5,10-methylenetetrahydrofolate reductase (FADH2), EC 1.7.99.5
   FADH2 + H+ + 5,10-Methylenetetrahydrofolate → 5-Methyltetrahydrofolate + FAD  (cytosol)
   Genes: k141_422_9
   MetaNetX MNXR101753

7. Phosphopantothenate-cysteine ligase, EC 6.3.2.5
   D-4'-Phosphopantothenate + CTP + L-Cysteine → N-((R)-4-Phosphopantothenoyl)-L-cysteine + CDP + H+ + Phosphate  (cytosol)
   Genes: k141_417_45
   MetaNetX MNXR103118

8. Protoporphyrinogen oxidase (anaerobic, menaquinone)
   3 Menaquinone 8 + Protoporphyrinogen IX → 3 Menaquinol 8 + Protoporphyrin  (cytosol)
   Genes: k141_281_34
   Rhea 30575, 30576; MetaNetX MNXR103129

Subsystem: Vitamins and Cofactor Biosynthesis